Transport, periplasmatic in Escherichia coli MP021017 1 (part 4 of 6)
Subsystem of AGORA2 Escherichia coli MP021017 1, a genome-scale metabolic model of Escherichia coli MP021017 1, version 2.01. It holds 1152 reactions.

- ATP [cytosol] + Glycyl-L-asparagine [periplasm] + Water [cytosol] → ADP [cytosol] + Glycyl-L-asparagine [cytosol] + proton [cytosol] + hydrogenphosphate [cytosol]. Glycyl-L-asparagine transport via ABC system, periplasmatic, no gene assigned.
- Glycyl-L-aspartate [extracellular space] ⇌ Glycyl-L-aspartate [periplasm]. Glycyl-L-aspartate diffusion extracellular to periplasm, no gene assigned.
- ATP [cytosol] + Glycyl-L-aspartate [periplasm] + Water [cytosol] → ADP [cytosol] + Glycyl-L-aspartate [cytosol] + proton [cytosol] + hydrogenphosphate [cytosol]. Glycyl-L-aspartate transport via ABC system, periplasmatic, no gene assigned.
- glycine betaine [extracellular space] ⇌ glycine betaine [periplasm]. glycine betaine diffusion extracellular to periplasm, no gene assigned.
- ATP [cytosol] + glycine betaine [periplasm] + Water [cytosol] → ADP [cytosol] + glycine betaine [cytosol] + proton [cytosol] + hydrogenphosphate [cytosol]. Glycine betaine transport via ABC system, periplasmatic, no gene assigned.
- glycine betaine [periplasm] + proton [periplasm] ⇌ glycine betaine [cytosol] + proton [cytosol]. Glycine betaine transport via proton symport, reversible, periplasmatic, no gene assigned.
- Glycerol 3-phosphate [extracellular space] ⇌ Glycerol 3-phosphate [periplasm]. Glycerol 3-phosphate diffusion extracellular to periplasm, no gene assigned.
- ATP [cytosol] + Glycerol 3-phosphate [periplasm] + Water [cytosol] → ADP [cytosol] + Glycerol 3-phosphate [cytosol] + proton [cytosol] + hydrogenphosphate [cytosol]. sn-Glycerol 3-phosphate transport via ABC system, periplasmatic (EC 3.6.3.20), no gene assigned.
- Glycerol 3-phosphate [periplasm] + proton [periplasm] → Glycerol 3-phosphate [cytosol] + proton [cytosol]. glycerol-3-phosphate transport in via proton symport irreversible, periplasmatic, no gene assigned.
- Gly-Cys [extracellular space] ⇌ Gly-Cys [periplasm]. Gly-Cys diffusion extracellular to periplasm, no gene assigned.
- ATP [cytosol] + Gly-Cys [periplasm] + Water [cytosol] → ADP [cytosol] + Gly-Cys [cytosol] + proton [cytosol] + hydrogenphosphate [cytosol]. Gly-Cys ABC transporter, periplasmatic, no gene assigned.
- Glycerol [extracellular space] ⇌ Glycerol [periplasm]. Glycerol diffusion extracellular to periplasm, no gene assigned.
- Glycerol [cytosol] ⇌ Glycerol [periplasm]. Glycerol Transport via Channel, periplasmatic, no gene assigned.
- Glycyl-L-glutamine [extracellular space] ⇌ Glycyl-L-glutamine [periplasm]. Glycyl-L-glutamine diffusion extracellular to periplasm, no gene assigned.
- ATP [cytosol] + Glycyl-L-glutamine [periplasm] + Water [cytosol] → ADP [cytosol] + Glycyl-L-glutamine [cytosol] + proton [cytosol] + hydrogenphosphate [cytosol]. Glycyl-L-glutamine transport via ABC system, periplasmatic, no gene assigned.
- Glycyl-L-glutamate [extracellular space] ⇌ Glycyl-L-glutamate [periplasm]. Glycyl-L-glutamate diffusion extracellular to periplasm, no gene assigned.
- ATP [cytosol] + Glycyl-L-glutamate [periplasm] + Water [cytosol] → ADP [cytosol] + Glycyl-L-glutamate [cytosol] + proton [cytosol] + hydrogenphosphate [cytosol]. Glycyl-L-glutamate transport via ABC system, periplasmatic, no gene assigned.
- Glycylleucine [extracellular space] ⇌ Glycylleucine [periplasm]. Glycylleucine diffusion extracellular to periplasm, no gene assigned.
- Glycylleucine [periplasm] + proton [periplasm] → Glycylleucine [cytosol] + proton [cytosol]. Transport of Glycylleucine by the Apical Pept1 Amino Acid Transporters, periplasmatic, no gene assigned.
- Glycyl-L-methionine [extracellular space] ⇌ Glycyl-L-methionine [periplasm]. Glycyl-L-methionine diffusion extracellular to periplasm, no gene assigned.
- ATP [cytosol] + Glycyl-L-methionine [periplasm] + Water [cytosol] → ADP [cytosol] + Glycyl-L-methionine [cytosol] + proton [cytosol] + hydrogenphosphate [cytosol]. Glycyl-L-methionine transport via ABC system, periplasmatic, no gene assigned.
- Glycylphenylalanine [extracellular space] ⇌ Glycylphenylalanine [periplasm]. Glycylphenylalanine diffusion extracellular to periplasm, no gene assigned.
- ATP [cytosol] + Glycylphenylalanine [periplasm] + Water [cytosol] → ADP [cytosol] + Glycylphenylalanine [cytosol] + proton [cytosol] + hydrogenphosphate [cytosol]. Glycyl-L-phenylalanine transport via ABC system, periplasmatic, no gene assigned.
- Glycylproline [extracellular space] ⇌ Glycylproline [periplasm]. Glycylproline diffusion extracellular to periplasm, no gene assigned.
- ATP [cytosol] + Glycylproline [periplasm] + Water [cytosol] → ADP [cytosol] + Glycylproline [cytosol] + proton [cytosol] + hydrogenphosphate [cytosol]. Glycyl-L-proline transport via ABC system, periplasmatic, no gene assigned.
- Glycyl-L-tyrosine [extracellular space] ⇌ Glycyl-L-tyrosine [periplasm]. Glycyl-L-tyrosine diffusion extracellular to periplasm, no gene assigned.
- ATP [cytosol] + Glycyl-L-tyrosine [periplasm] + Water [cytosol] → ADP [cytosol] + Glycyl-L-tyrosine [cytosol] + proton [cytosol] + hydrogenphosphate [cytosol]. Glycyl-L-tyrosine transport via ABC system, periplasmatic, no gene assigned.
- Glycine [extracellular space] ⇌ Glycine [periplasm]. Glycine diffusion extracellular to periplasm, no gene assigned.
- Glycine [periplasm] + proton [periplasm] ⇌ Glycine [cytosol] + proton [cytosol]. Glycine Reversible Transport via Proton Symport, periplasmatic, no gene assigned.
- Gemfibrozil 1-O-Beta-Glucuronide [extracellular space] ⇌ Gemfibrozil 1-O-Beta-Glucuronide [periplasm]. Gemfibrozil 1-O-Beta-Glucuronide diffusion extracellular to periplasm, no gene assigned.
- Gemfibrozil 1-O-Beta-Glucuronide [periplasm] + proton [periplasm] → Gemfibrozil 1-O-Beta-Glucuronide [cytosol] + proton [cytosol]. Glucuronate transport in via proton symport Gemfibrozil 1-O-Beta-Glucuronide, periplasmatic, no gene assigned.
- M3 Glucuronide [extracellular space] ⇌ M3 Glucuronide [periplasm]. M3 Glucuronide diffusion extracellular to periplasm, no gene assigned.
- M3 Glucuronide [periplasm] + proton [periplasm] → M3 Glucuronide [cytosol] + proton [cytosol]. Glucuronate transport in via proton symport M3 Glucuronide, periplasmatic, no gene assigned.
- Gemfibrozil M3 (Benzoic Acid Metabolite) [cytosol] → Gemfibrozil M3 (Benzoic Acid Metabolite) [periplasm]. beta-glucuronidase reaction product export Gemfibrozil M3 (Benzoic Acid Metabolite), periplasmatic, no gene assigned.
- Gemfibrozil M3 (Benzoic Acid Metabolite) [extracellular space] ⇌ Gemfibrozil M3 (Benzoic Acid Metabolite) [periplasm]. Gemfibrozil M3 (Benzoic Acid Metabolite) diffusion extracellular to periplasm, no gene assigned.
- M2 Glucuronide [extracellular space] ⇌ M2 Glucuronide [periplasm]. M2 Glucuronide diffusion extracellular to periplasm, no gene assigned.
- M2 Glucuronide [periplasm] + proton [periplasm] → M2 Glucuronide [cytosol] + proton [cytosol]. Glucuronate transport in via proton symport M2 Glucuronide, periplasmatic, no gene assigned.
- Gemfibrozil M2 (Benzyl Alcohol Metabolite) [cytosol] → Gemfibrozil M2 (Benzyl Alcohol Metabolite) [periplasm]. beta-glucuronidase reaction product export Gemfibrozil M2 (Benzyl Alcohol Metabolite), periplasmatic, no gene assigned.
- Gemfibrozil M2 (Benzyl Alcohol Metabolite) [extracellular space] ⇌ Gemfibrozil M2 (Benzyl Alcohol Metabolite) [periplasm]. Gemfibrozil M2 (Benzyl Alcohol Metabolite) diffusion extracellular to periplasm, no gene assigned.
- M1 Glucuronide [extracellular space] ⇌ M1 Glucuronide [periplasm]. M1 Glucuronide diffusion extracellular to periplasm, no gene assigned.
- M1 Glucuronide [periplasm] + proton [periplasm] → M1 Glucuronide [cytosol] + proton [cytosol]. Glucuronate transport in via proton symport M1 Glucuronide, periplasmatic, no gene assigned.
- Gemfibrozil M1 (4-Ring Hydroxylated Metabolite) [cytosol] → Gemfibrozil M1 (4-Ring Hydroxylated Metabolite) [periplasm]. beta-glucuronidase reaction product export Gemfibrozil M1 (4-Ring Hydroxylated Metabolite), periplasmatic, no gene assigned.
- Gemfibrozil M1 (4-Ring Hydroxylated Metabolite) [extracellular space] ⇌ Gemfibrozil M1 (4-Ring Hydroxylated Metabolite) [periplasm]. Gemfibrozil M1 (4-Ring Hydroxylated Metabolite) diffusion extracellular to periplasm, no gene assigned.
- Gemfibrozil [cytosol] → Gemfibrozil [periplasm]. beta-glucuronidase reaction product export Gemfibrozil, periplasmatic, no gene assigned.
- Gemfibrozil [extracellular space] ⇌ Gemfibrozil [periplasm]. Gemfibrozil diffusion extracellular to periplasm, no gene assigned.
- Guanosine [extracellular space] ⇌ Guanosine [periplasm]. Guanosine diffusion extracellular to periplasm, no gene assigned.
- Guanosine [periplasm] + proton [periplasm] ⇌ Guanosine [cytosol] + proton [cytosol]. Guanosine Transport in via Proton Symport Reversible, periplasmatic, no gene assigned.
- glucuronide-thiomethyl-acetaminophen conjugate [extracellular space] ⇌ glucuronide-thiomethyl-acetaminophen conjugate [periplasm]. glucuronide-thiomethyl-acetaminophen conjugate diffusion extracellular to periplasm, no gene assigned.
- glucuronide-thiomethyl-acetaminophen conjugate [periplasm] + proton [periplasm] → glucuronide-thiomethyl-acetaminophen conjugate [cytosol] + proton [cytosol]. Glucuronate transport in via proton symport glucuronide-thiomethyl-acetaminophen conjugate, periplasmatic, no gene assigned.
- Water [extracellular space] ⇌ Water [periplasm]. Water diffusion extracellular to periplasm, no gene assigned.
- Water [periplasm] ⇌ Water [cytosol]. H2O Transport via Diffusion, periplasmatic, no gene assigned.
- Hydrogen [cytosol] ⇌ Hydrogen [periplasm]. hydrogen transport, periplasmatic, no gene assigned.
- Hydrogen [extracellular space] ⇌ Hydrogen [periplasm]. Hydrogen diffusion extracellular to periplasm, no gene assigned.
- Hexadecanoate (n-C16:0) [extracellular space] ⇌ Hexadecanoate (n-C16:0) [periplasm]. Hexadecanoate (n-C16:0) diffusion extracellular to periplasm, no gene assigned.
- proton [periplasm] + Hexadecanoate (n-C16:0) [periplasm] → proton [cytosol] + Hexadecanoate (n-C16:0) [cytosol]. Hexadecanoate transport via proton symport, periplasmatic, no gene assigned.
- hexanesulfonate [extracellular space] ⇌ hexanesulfonate [periplasm]. hexanesulfonate diffusion extracellular to periplasm, no gene assigned.
- ATP [cytosol] + Water [cytosol] + hexanesulfonate [periplasm] → ADP [cytosol] + proton [cytosol] + hexanesulfonate [cytosol] + hydrogenphosphate [cytosol]. hexanesulfonate transport via ABC system, periplasmatic, no gene assigned.
- ATP [cytosol] + Water [cytosol] + Hg2+ [cytosol] → ADP [cytosol] + proton [cytosol] + Hg2+ [periplasm] + hydrogenphosphate [cytosol]. Mercury (Hg+2) ABC transporter, periplasmatic, no gene assigned.
- Hg2+ [extracellular space] ⇌ Hg2+ [periplasm]. Hg2+ diffusion extracellular to periplasm, no gene assigned.
- L-histidine [extracellular space] ⇌ L-histidine [periplasm]. L-histidine diffusion extracellular to periplasm, no gene assigned.
- ATP [cytosol] + Water [cytosol] + L-histidine [periplasm] → ADP [cytosol] + proton [cytosol] + L-histidine [cytosol] + hydrogenphosphate [cytosol]. L-histidine transport via ABC system, periplasmatic (EC 3.6.3.21), no gene assigned.
- proton [periplasm] + L-histidine [periplasm] ⇌ proton [cytosol] + L-histidine [cytosol]. L-histidine reversible transport via proton symport, periplasmatic, no gene assigned.
- Hesperetin 3,7-Diglucuronide [extracellular space] ⇌ Hesperetin 3,7-Diglucuronide [periplasm]. Hesperetin 3,7-Diglucuronide diffusion extracellular to periplasm, no gene assigned.
- proton [periplasm] + Hesperetin 3,7-Diglucuronide [periplasm] → proton [cytosol] + Hesperetin 3,7-Diglucuronide [cytosol]. Glucuronate transport in via proton symport Hesperetin 3 7-Diglucuronide, periplasmatic, no gene assigned.
- Hesperetin 3-O-Glucuronide 7-Sulfate [extracellular space] ⇌ Hesperetin 3-O-Glucuronide 7-Sulfate [periplasm]. Hesperetin 3-O-Glucuronide 7-Sulfate diffusion extracellular to periplasm, no gene assigned.
- proton [periplasm] + Hesperetin 3-O-Glucuronide 7-Sulfate [periplasm] → proton [cytosol] + Hesperetin 3-O-Glucuronide 7-Sulfate [cytosol]. Glucuronate transport in via proton symport Hesperetin 3-O-Glucuronide 7-Sulfate, periplasmatic, no gene assigned.
- Hesperetin 3-O-Glucuronide (Aglycone Of Hesperidin) [extracellular space] ⇌ Hesperetin 3-O-Glucuronide (Aglycone Of Hesperidin) [periplasm]. Hesperetin 3-O-Glucuronide (Aglycone Of Hesperidin) diffusion extracellular to periplasm, no gene assigned.
- proton [periplasm] + Hesperetin 3-O-Glucuronide (Aglycone Of Hesperidin) [periplasm] → proton [cytosol] + Hesperetin 3-O-Glucuronide (Aglycone Of Hesperidin) [cytosol]. Glucuronate transport in via proton symport Hesperetin 3-O-Glucuronide (Aglycone Of Hesperidin), periplasmatic, no gene assigned.
- Hesperetin 3-O-Glucuronide (Aglycone Of Hesperidin) [cytosol] → Hesperetin 3-O-Glucuronide (Aglycone Of Hesperidin) [periplasm]. beta-glucuronidase reaction product export Hesperetin 3-O-Glucuronide (Aglycone Of Hesperidin), periplasmatic, no gene assigned.
- Hesperetin 3-O-Sulfate [cytosol] → Hesperetin 3-O-Sulfate [periplasm]. beta-glucuronidase reaction product export Hesperetin 3-O-Sulfate, periplasmatic, no gene assigned.
- Hesperetin 3-O-Sulfate [extracellular space] ⇌ Hesperetin 3-O-Sulfate [periplasm]. Hesperetin 3-O-Sulfate diffusion extracellular to periplasm, no gene assigned.
- Hesperetin 7-O-Glucuronide 3-Sulfate [extracellular space] ⇌ Hesperetin 7-O-Glucuronide 3-Sulfate [periplasm]. Hesperetin 7-O-Glucuronide 3-Sulfate diffusion extracellular to periplasm, no gene assigned.
- proton [periplasm] + Hesperetin 7-O-Glucuronide 3-Sulfate [periplasm] → proton [cytosol] + Hesperetin 7-O-Glucuronide 3-Sulfate [cytosol]. Glucuronate transport in via proton symport Hesperetin 7-O-Glucuronide 3-Sulfate, periplasmatic, no gene assigned.
- Hesperetin 7-O-Glucuronide (Aglycone Of Hesperidin) [extracellular space] ⇌ Hesperetin 7-O-Glucuronide (Aglycone Of Hesperidin) [periplasm]. Hesperetin 7-O-Glucuronide (Aglycone Of Hesperidin) diffusion extracellular to periplasm, no gene assigned.
- proton [periplasm] + Hesperetin 7-O-Glucuronide (Aglycone Of Hesperidin) [periplasm] → proton [cytosol] + Hesperetin 7-O-Glucuronide (Aglycone Of Hesperidin) [cytosol]. Glucuronate transport in via proton symport Hesperetin 7-O-Glucuronide (Aglycone Of Hesperidin), periplasmatic, no gene assigned.
- Hesperetin 7-O-Glucuronide (Aglycone Of Hesperidin) [cytosol] → Hesperetin 7-O-Glucuronide (Aglycone Of Hesperidin) [periplasm]. beta-glucuronidase reaction product export Hesperetin 7-O-Glucuronide (Aglycone Of Hesperidin), periplasmatic, no gene assigned.
- Hesperetin 7-O-Sulfate [cytosol] → Hesperetin 7-O-Sulfate [periplasm]. beta-glucuronidase reaction product export Hesperetin 7-O-Sulfate, periplasmatic, no gene assigned.
- Hesperetin 7-O-Sulfate [extracellular space] ⇌ Hesperetin 7-O-Sulfate [periplasm]. Hesperetin 7-O-Sulfate diffusion extracellular to periplasm, no gene assigned.
- Hesperetin [cytosol] → Hesperetin [periplasm]. beta-glucuronidase reaction product export Hesperetin, periplasmatic, no gene assigned.
- Hesperetin [extracellular space] ⇌ Hesperetin [periplasm]. Hesperetin diffusion extracellular to periplasm, no gene assigned.
- Hypoxanthine [extracellular space] ⇌ Hypoxanthine [periplasm]. Hypoxanthine diffusion extracellular to periplasm, no gene assigned.
- Hypoxanthine [periplasm] → Hypoxanthine [cytosol]. Hypoxanthine transport irreversible, periplasmatic, no gene assigned.
- proton [extracellular space] ⇌ proton [periplasm]. proton diffusion extracellular to periplasm, no gene assigned.
- ibuprofen acyl glucuronide [extracellular space] ⇌ ibuprofen acyl glucuronide [periplasm]. ibuprofen acyl glucuronide diffusion extracellular to periplasm, no gene assigned.
- proton [periplasm] + ibuprofen acyl glucuronide [periplasm] → proton [cytosol] + ibuprofen acyl glucuronide [cytosol]. Glucuronate transport in via proton symport ibuprofen acyl glucuronide, periplasmatic, no gene assigned.
- ibuprofen-S [cytosol] → ibuprofen-S [periplasm]. beta-glucuronidase reaction product export ibuprofen-S, periplasmatic, no gene assigned.
- ibuprofen-S [extracellular space] ⇌ ibuprofen-S [periplasm]. ibuprofen-S diffusion extracellular to periplasm, no gene assigned.
- L-Idonate [extracellular space] ⇌ L-Idonate [periplasm]. L-Idonate diffusion extracellular to periplasm, no gene assigned.
- proton [periplasm] + L-Idonate [periplasm] ⇌ proton [cytosol] + L-Idonate [cytosol]. L-idonate transport via proton symport, reversible, periplasmatic (EC 3.6.3), no gene assigned.
- L-isoleucine [extracellular space] ⇌ L-isoleucine [periplasm]. L-isoleucine diffusion extracellular to periplasm, no gene assigned.
- ATP [cytosol] + Water [cytosol] + L-isoleucine [periplasm] → ADP [cytosol] + proton [cytosol] + L-isoleucine [cytosol] + hydrogenphosphate [cytosol]. L-isoleucine transport via ABC system, periplasmatic, no gene assigned.
- proton [periplasm] + L-isoleucine [periplasm] ⇌ proton [cytosol] + L-isoleucine [cytosol]. L-isoleucine reversible transport via proton symport, periplasmatic, no gene assigned.
- Indomethacin Glucuronide [extracellular space] ⇌ Indomethacin Glucuronide [periplasm]. Indomethacin Glucuronide diffusion extracellular to periplasm, no gene assigned.
- proton [periplasm] + Indomethacin Glucuronide [periplasm] → proton [cytosol] + Indomethacin Glucuronide [cytosol]. Glucuronate transport in via proton symport Indomethacin Glucuronide, periplasmatic, no gene assigned.
- Indomethacin [cytosol] → Indomethacin [periplasm]. beta-glucuronidase reaction product export Indomethacin, periplasmatic, no gene assigned.
- Indomethacin [extracellular space] ⇌ Indomethacin [periplasm]. Indomethacin diffusion extracellular to periplasm, no gene assigned.
- indole-3-acetate [extracellular space] ⇌ indole-3-acetate [periplasm]. indole-3-acetate diffusion extracellular to periplasm, no gene assigned.
- proton [periplasm] + indole-3-acetate [periplasm] ⇌ proton [cytosol] + indole-3-acetate [cytosol]. Indole-3-acetate transport in via proton symport reversible, periplasmatic, no gene assigned.
- Indole [extracellular space] ⇌ Indole [periplasm]. Indole diffusion extracellular to periplasm, no gene assigned.
- proton [periplasm] + Indole [periplasm] ⇌ proton [cytosol] + Indole [cytosol]. Indole transport via proton symport, reversible, periplasmatic, no gene assigned.
- Inosine [extracellular space] ⇌ Inosine [periplasm]. Inosine diffusion extracellular to periplasm, no gene assigned.
- proton [periplasm] + Inosine [periplasm] ⇌ proton [cytosol] + Inosine [cytosol]. Inosine Transport in via Proton Symport, Reversible, periplasmatic, no gene assigned.
- Indanyl Glucuronide M1 [extracellular space] ⇌ Indanyl Glucuronide M1 [periplasm]. Indanyl Glucuronide M1 diffusion extracellular to periplasm, no gene assigned.
- proton [periplasm] + Indanyl Glucuronide M1 [periplasm] → proton [cytosol] + Indanyl Glucuronide M1 [cytosol]. Glucuronate transport in via proton symport Indanyl Glucuronide M1, periplasmatic, no gene assigned.
- Indinavir [cytosol] → Indinavir [periplasm]. beta-glucuronidase reaction product export Indinavir, periplasmatic, no gene assigned.
- Indinavir [extracellular space] ⇌ Indinavir [periplasm]. Indinavir diffusion extracellular to periplasm, no gene assigned.
- Isethionic acid [extracellular space] ⇌ Isethionic acid [periplasm]. Isethionic acid diffusion extracellular to periplasm, no gene assigned.
- ATP [cytosol] + Water [cytosol] + Isethionic acid [periplasm] → ADP [cytosol] + proton [cytosol] + Isethionic acid [cytosol] + hydrogenphosphate [cytosol]. isethionate transport via ABC system, periplasmatic, no gene assigned.
- Isoniazid [extracellular space] ⇌ Isoniazid [periplasm]. Isoniazid diffusion extracellular to periplasm, no gene assigned.
- Isoniazid [periplasm] ⇌ Isoniazid [cytosol]. Isoniazid permease, periplasmatic, no gene assigned.
- Isosorbide 5-Mononitrate 2-Beta-D-Glucuronide [extracellular space] ⇌ Isosorbide 5-Mononitrate 2-Beta-D-Glucuronide [periplasm]. Isosorbide 5-Mononitrate 2-Beta-D-Glucuronide diffusion extracellular to periplasm, no gene assigned.
- proton [periplasm] + Isosorbide 5-Mononitrate 2-Beta-D-Glucuronide [periplasm] → proton [cytosol] + Isosorbide 5-Mononitrate 2-Beta-D-Glucuronide [cytosol]. Glucuronate transport in via proton symport Isosorbide 5-Mononitrate 2-Beta-D-Glucuronide, periplasmatic, no gene assigned.
- Isosorbide 5-Mononitrate [cytosol] → Isosorbide 5-Mononitrate [periplasm]. beta-glucuronidase reaction product export Isosorbide 5-Mononitrate, periplasmatic, no gene assigned.
- Isosorbide 5-Mononitrate [extracellular space] ⇌ Isosorbide 5-Mononitrate [periplasm]. Isosorbide 5-Mononitrate  diffusion extracellular to periplasm, no gene assigned.
- Ketoprofen Glucuronide [extracellular space] ⇌ Ketoprofen Glucuronide [periplasm]. Ketoprofen Glucuronide diffusion extracellular to periplasm, no gene assigned.
- proton [periplasm] + Ketoprofen Glucuronide [periplasm] → proton [cytosol] + Ketoprofen Glucuronide [cytosol]. Glucuronate transport in via proton symport Ketoprofen Glucuronide, periplasmatic, no gene assigned.
- Ketoprofen (2-(3-Benzoylphenyl)Propionic Acid) [cytosol] → Ketoprofen (2-(3-Benzoylphenyl)Propionic Acid) [periplasm]. beta-glucuronidase reaction product export Ketoprofen (2-(3-Benzoylphenyl)Propionic Acid), periplasmatic, no gene assigned.
- Ketoprofen (2-(3-Benzoylphenyl)Propionic Acid) [extracellular space] ⇌ Ketoprofen (2-(3-Benzoylphenyl)Propionic Acid) [periplasm]. Ketoprofen (2-(3-Benzoylphenyl)Propionic Acid) diffusion extracellular to periplasm, no gene assigned.
- potassium [extracellular space] ⇌ potassium [periplasm]. potassium diffusion extracellular to periplasm, no gene assigned.
- potassium [periplasm] ⇌ potassium [cytosol]. potassium transport via uniport reversible (facilitated diffusion), periplasmatic, no gene assigned.
- proton [periplasm] + potassium [cytosol] → proton [cytosol] + potassium [periplasm]. potassium proton antiporter irreversible, periplasmatic, no gene assigned.
- Lactulose [extracellular space] ⇌ Lactulose [periplasm]. Lactulose diffusion extracellular to periplasm, no gene assigned.
- proton [periplasm] + Lactulose [periplasm] ⇌ proton [cytosol] + Lactulose [cytosol]. Lactulose transport via proton symport, periplasmatic, no gene assigned.
- D-lactate [extracellular space] ⇌ D-lactate [periplasm]. D-lactate diffusion extracellular to periplasm, no gene assigned.
- proton [periplasm] + D-lactate [periplasm] ⇌ proton [cytosol] + D-lactate [cytosol]. D-Lactate Transport via Proton Symport, periplasmatic, no gene assigned.
- L-lactate [extracellular space] ⇌ L-lactate [periplasm]. L-lactate diffusion extracellular to periplasm, no gene assigned.
- proton [periplasm] + L-lactate [periplasm] ⇌ proton [cytosol] + L-lactate [cytosol]. L-Lactate Reversible Transport via Proton Symport, periplasmatic, no gene assigned.
- Lactose [extracellular space] ⇌ Lactose [periplasm]. Lactose diffusion extracellular to periplasm, no gene assigned.
- ATP [cytosol] + Water [cytosol] + Lactose [periplasm] → ADP [cytosol] + proton [cytosol] + Lactose [cytosol] + hydrogenphosphate [cytosol]. lactose transport via ABC system (import), periplasmatic, no gene assigned.
- proton [periplasm] + Lactose [periplasm] ⇌ proton [cytosol] + Lactose [cytosol]. Lactose transport via proton symport, periplasmatic, no gene assigned.
- L-cysteate(1-) [extracellular space] ⇌ L-cysteate(1-) [periplasm]. L-cysteate(1-) diffusion extracellular to periplasm, no gene assigned.
- L-cysteate(1-) [periplasm] + ATP [cytosol] + Water [cytosol] → L-cysteate(1-) [cytosol] + ADP [cytosol] + proton [cytosol] + hydrogenphosphate [cytosol]. L-cysteate transport via ABC system, periplasmatic, no gene assigned.
- L-leucine [extracellular space] ⇌ L-leucine [periplasm]. L-leucine diffusion extracellular to periplasm, no gene assigned.
- ATP [cytosol] + Water [cytosol] + L-leucine [periplasm] → ADP [cytosol] + proton [cytosol] + L-leucine [cytosol] + hydrogenphosphate [cytosol]. L-leucine transport via ABC system, periplasmatic, no gene assigned.
- proton [periplasm] + L-leucine [periplasm] ⇌ proton [cytosol] + L-leucine [cytosol]. L-leucine reversible transport via proton symport, periplasmatic, no gene assigned.
- Losartan-E3174/ losartan-M6 [cytosol] → Losartan-E3174/ losartan-M6 [periplasm]. beta-glucuronidase reaction product export Losartan-E3174/ losartan-M6, periplasmatic, no gene assigned.
- Losartan-E3174/ losartan-M6 [extracellular space] ⇌ Losartan-E3174/ losartan-M6 [periplasm]. Losartan-E3174/ losartan-M6 diffusion extracellular to periplasm, no gene assigned.
- Losartan-N1-glucuronide [extracellular space] ⇌ Losartan-N1-glucuronide [periplasm]. Losartan-N1-glucuronide diffusion extracellular to periplasm, no gene assigned.
- proton [periplasm] + Losartan-N1-glucuronide [periplasm] → proton [cytosol] + Losartan-N1-glucuronide [cytosol]. Glucuronate transport in via proton symport Losartan-N1-glucuronide, periplasmatic, no gene assigned.
- Losartan-M4 (glucuronide derivative) [extracellular space] ⇌ Losartan-M4 (glucuronide derivative) [periplasm]. Losartan-M4 (glucuronide derivative) diffusion extracellular to periplasm, no gene assigned.
- proton [periplasm] + Losartan-M4 (glucuronide derivative) [periplasm] → proton [cytosol] + Losartan-M4 (glucuronide derivative) [cytosol]. Glucuronate transport in via proton symport Losartan-M4 (glucuronide derivative), periplasmatic, no gene assigned.
- Losartan-N2-glucuronide / Losartan-M7 [extracellular space] ⇌ Losartan-N2-glucuronide / Losartan-M7 [periplasm]. Losartan-N2-glucuronide / Losartan-M7 diffusion extracellular to periplasm, no gene assigned.
- proton [periplasm] + Losartan-N2-glucuronide / Losartan-M7 [periplasm] → proton [cytosol] + Losartan-N2-glucuronide / Losartan-M7 [cytosol]. Glucuronate transport in via proton symport Losartan-N2-glucuronide / Losartan-M7, periplasmatic, no gene assigned.
- Losartan [cytosol] → Losartan [periplasm]. beta-glucuronidase reaction product export Losartan, periplasmatic, no gene assigned.
- Losartan [extracellular space] ⇌ Losartan [periplasm]. Losartan diffusion extracellular to periplasm, no gene assigned.
- Glycodeoxycholic Acid [extracellular space] ⇌ Glycodeoxycholic Acid [periplasm]. Glycodeoxycholic Acid diffusion extracellular to periplasm, no gene assigned.
- Maltohexaose [extracellular space] ⇌ Maltohexaose [periplasm]. Maltohexaose diffusion extracellular to periplasm, no gene assigned.
- ATP [cytosol] + Water [cytosol] + Maltohexaose [periplasm] → ADP [cytosol] + proton [cytosol] + Maltohexaose [cytosol] + hydrogenphosphate [cytosol]. maltohexaose transport via ABC system, periplasmatic, no gene assigned.
- maltotriose [extracellular space] ⇌ maltotriose [periplasm]. maltotriose diffusion extracellular to periplasm, no gene assigned.
- ATP [cytosol] + Water [cytosol] + maltotriose [periplasm] → ADP [cytosol] + proton [cytosol] + maltotriose [cytosol] + hydrogenphosphate [cytosol]. Maltotriose transport via ABC system, periplasmatic (EC 3.6.3), no gene assigned.
- Maltose [extracellular space] ⇌ Maltose [periplasm]. Maltose diffusion extracellular to periplasm, no gene assigned.
- ATP [cytosol] + Water [cytosol] + Maltose [periplasm] → ADP [cytosol] + proton [cytosol] + Maltose [cytosol] + hydrogenphosphate [cytosol]. maltose transport via ABC system, periplasmatic (EC 3.6.3.19), no gene assigned.
- Maltose [periplasm] + Phosphoenolpyruvate [cytosol] → Maltose 6-phosphate [cytosol] + Pyruvate [cytosol]. maltose transport via PEP:Pyr PTS, periplasmatic, no gene assigned.
- L-malate [extracellular space] ⇌ L-malate [periplasm]. (S)-malate(2-) diffusion extracellular to periplasm, no gene assigned.
- 2 proton [periplasm] + L-malate [periplasm] → 2 proton [cytosol] + L-malate [cytosol]. Malate transport via proton symport (2 H), periplasmatic, no gene assigned.
- proton [periplasm] + L-malate [periplasm] ⇌ proton [cytosol] + L-malate [cytosol]. L-malate reversible transport via proton symport, periplasmatic, no gene assigned.
- D-Mannose 6-phosphate [extracellular space] ⇌ D-Mannose 6-phosphate [periplasm]. D-Mannose 6-phosphate diffusion extracellular to periplasm, no gene assigned.
- D-Mannose 6-phosphate [periplasm] + 2 hydrogenphosphate [cytosol] → D-Mannose 6-phosphate [cytosol] + 2 hydrogenphosphate [periplasm]. Mannose-6-phosphate transport via phosphate antiport, periplasmatic, no gene assigned.
- mannotriose (beta-1,4) [extracellular space] ⇌ mannotriose (beta-1,4) [periplasm]. mannotriose (beta-1,4) diffusion extracellular to periplasm, no gene assigned.
- ATP [cytosol] + Water [cytosol] + mannotriose (beta-1,4) [periplasm] → ADP [cytosol] + proton [cytosol] + mannotriose (beta-1,4) [cytosol] + hydrogenphosphate [cytosol]. mannotriose transport via ABC transporter, periplasmatic, no gene assigned.
- D-Mannose [extracellular space] ⇌ D-Mannose [periplasm]. D-Mannose diffusion extracellular to periplasm, no gene assigned.
- ATP [cytosol] + Water [cytosol] + D-Mannose [periplasm] → ADP [cytosol] + proton [cytosol] + D-Mannose [cytosol] + hydrogenphosphate [cytosol]. mannose transport via ABC transporter, periplasmatic, no gene assigned.
- D-Mannose [periplasm] + Phosphoenolpyruvate [cytosol] → D-Mannose 6-phosphate [cytosol] + Pyruvate [cytosol]. D-mannose transport via PEP:Pyr PTS, periplasmatic, no gene assigned.
- Midazolam-Glucuronide [extracellular space] ⇌ Midazolam-Glucuronide [periplasm]. Midazolam-Glucuronide diffusion extracellular to periplasm, no gene assigned.
- proton [periplasm] + Midazolam-Glucuronide [periplasm] → proton [cytosol] + Midazolam-Glucuronide [cytosol]. Glucuronate transport in via proton symport Midazolam-glucuronide, periplasmatic, no gene assigned.
- Midazolam Glucuronide [extracellular space] ⇌ Midazolam Glucuronide [periplasm]. Midazolam Glucuronide diffusion extracellular to periplasm, no gene assigned.
- proton [periplasm] + Midazolam Glucuronide [periplasm] → proton [cytosol] + Midazolam Glucuronide [cytosol]. Glucuronate transport in via proton symport Midazolam Glucuronide, periplasmatic, no gene assigned.
- Midazolam [cytosol] → Midazolam [periplasm]. beta-glucuronidase reaction product export Midazolam, periplasmatic, no gene assigned.
- Midazolam [extracellular space] ⇌ Midazolam [periplasm]. Midazolam diffusion extracellular to periplasm, no gene assigned.
- Melibiose [extracellular space] ⇌ Melibiose [periplasm]. Melibiose diffusion extracellular to periplasm, no gene assigned.
- proton [periplasm] + Melibiose [periplasm] ⇌ proton [cytosol] + Melibiose [cytosol]. Melibiose transport in via symport, reversible, periplasmatic, no gene assigned.
- methanol [extracellular space] ⇌ methanol [periplasm]. methanol diffusion extracellular to periplasm, no gene assigned.
- methanol [periplasm] ⇌ methanol [cytosol]. Methanol Diffusion, periplasmatic, no gene assigned.
- L-methionyl-L-alanine [extracellular space] ⇌ L-methionyl-L-alanine [periplasm]. L-methionyl-L-alanine diffusion extracellular to periplasm, no gene assigned.
- ATP [cytosol] + Water [cytosol] + L-methionyl-L-alanine [periplasm] → ADP [cytosol] + proton [cytosol] + L-methionyl-L-alanine [cytosol] + hydrogenphosphate [cytosol]. L-methionyl-L-alanine transport via ABC system, periplasmatic, no gene assigned.
- L-methionine-R-sulfoxide [extracellular space] ⇌ L-methionine-R-sulfoxide [periplasm]. L-methionine-R-sulfoxide diffusion extracellular to periplasm, no gene assigned.
- ATP [cytosol] + Water [cytosol] + L-methionine-R-sulfoxide [periplasm] → ADP [cytosol] + proton [cytosol] + L-methionine-R-sulfoxide [cytosol] + hydrogenphosphate [cytosol]. L-methionine R-oxide transport via ABC system, periplasmatic, no gene assigned.
- L-Methionine Sulfoxide [extracellular space] ⇌ L-Methionine Sulfoxide [periplasm]. L-Methionine Sulfoxide diffusion extracellular to periplasm, no gene assigned.
- ATP [cytosol] + Water [cytosol] + L-Methionine Sulfoxide [periplasm] → ADP [cytosol] + proton [cytosol] + L-Methionine Sulfoxide [cytosol] + hydrogenphosphate [cytosol]. L-methionine S-oxide transport via ABC system, periplasmatic, no gene assigned.
- D-Methionine [extracellular space] ⇌ D-Methionine [periplasm]. D-Methionine diffusion extracellular to periplasm, no gene assigned.
- ATP [cytosol] + Water [cytosol] + D-Methionine [periplasm] → ADP [cytosol] + proton [cytosol] + D-Methionine [cytosol] + hydrogenphosphate [cytosol]. D-methionine transport via ABC system, periplasmatic, no gene assigned.
- L-methionine [extracellular space] ⇌ L-methionine [periplasm]. L-methionine diffusion extracellular to periplasm, no gene assigned.
- ATP [cytosol] + Water [cytosol] + L-methionine [periplasm] → ADP [cytosol] + proton [cytosol] + L-methionine [cytosol] + hydrogenphosphate [cytosol]. L-methionine transport via ABC system, periplasmatic, no gene assigned.
- magnesium [extracellular space] ⇌ magnesium [periplasm]. magnesium diffusion extracellular to periplasm, no gene assigned.
- ATP [cytosol] + Water [cytosol] + magnesium [periplasm] → ADP [cytosol] + proton [cytosol] + magnesium [cytosol] + hydrogenphosphate [cytosol]. magnesium transport via ABC system, periplasmatic, no gene assigned.
- magnesium [cytosol] ⇌ magnesium [periplasm]. magnesium transport in/out via permease (no H+), periplasmatic, no gene assigned.
- Misonidazole Glucuronide [extracellular space] ⇌ Misonidazole Glucuronide [periplasm]. Misonidazole Glucuronide diffusion extracellular to periplasm, no gene assigned.
- proton [periplasm] + Misonidazole Glucuronide [periplasm] → proton [cytosol] + Misonidazole Glucuronide [cytosol]. Glucuronate transport in via proton symport Misonidazole Glucuronide, periplasmatic, no gene assigned.
- Misonidazole [cytosol] → Misonidazole [periplasm]. beta-glucuronidase reaction product export Misonidazole, periplasmatic, no gene assigned.
- Misonidazole [extracellular space] ⇌ Misonidazole [periplasm]. Misonidazole diffusion extracellular to periplasm, no gene assigned.
- Menaquinone 8 [cytosol] ⇌ Menaquinone 8 [periplasm]. Menaquinone Secretion/ Uptake (Menaquinone 8), periplasmatic, no gene assigned.
- Menaquinone 8 [extracellular space] ⇌ Menaquinone 8 [periplasm]. Menaquinone 8 diffusion extracellular to periplasm, no gene assigned.